One subsystem of Coproplasma_stercorigallinarum_corn_gapFilled_adapted (ParkinsonLab/Chicken_microbiome), a genome-scale metabolic model of an organism or community that the file does not name: 6 reactions and 4 genes.

1. (2R,3S)-3-methylmalate:NAD+ oxidoreductase, EC 1.1.1.85
   NAD + D-erythro-3-Methylmalate -> CO2 + NADH + 2-Oxobutyrate  (cytosol)
   Genes: k141_144_3560_2496

2. Glycerol:NAD+ oxidoreductase, EC 1.1.1.21, 1.1.1.139
   NAD + Glycerol <-> H+ + NADH + D-Glyceraldehyde  (cytosol)
   Genes: k141_536_8611_9744 or k141_811_4488_5300

3. acetyl-CoA:3-methyl-2-oxobutanoate C-acetyltransferase (thioester-hydrolysing, carboxymethyl-forming), EC 2.3.3.13, 4.1.3.12
   H2O + Acetyl-CoA + 3-Methyl-2-oxobutanoate -> H+ + CoA + 2-Isopropylmalate  (cytosol)
   Genes: k141_1043_2712_1066

4. Propane-1,3-diol:NAD+ 1-oxidoreductase, EC 1.1.1.202
   H+ + NADH + Propanal <-> NAD + Optal  (cytosol)
   Genes: k141_536_8611_9744

5. 3-Isopropylmalate:NAD+ oxidoreductase, EC 1.1.1.85
   NAD + 3-Isopropylmalate <-> H+ + NADH + 2-isopropyl-3-oxosuccinate  (cytosol)
   Genes: k141_144_3560_2496

6. 3-isopropylmalate dehydrogenase, EC 1.1.1.85
   NAD + 3-Isopropylmalate -> CO2 + NADH + 4MOP  (cytosol)
   Genes: k141_144_3560_2496

Subsystem: 3-methylbutanol biosynthesis (engineered)